Coenzymes and prosthetic groups in Bacillus subtilis subsp. subtilis str. 168
Subsystem of bsub (cdanielmachado/carveme), a genome-scale metabolic model of Bacillus subtilis subsp. subtilis str. 168. It holds 6 reactions and 7 genes.
The model file names no subsystems; reactions are grouped by the subsystem or pathway that their identifiers have in BiGG, VMH, KEGG or MetaCyc, so a group may be only a fragment of its pathway.

1. 4 amino 5 hydroxymethyl 2 methylpyrimidine synthetase (AHMMPS_1)
   5-amino-1-(5-phospho-D-ribosyl)imidazole + H2O => 4-Amino-5-hydroxymethyl-2-methylpyrimidine + Glycolaldehyde + 0.5 O2 + Phosphate  (cytosol)
   Genes: thiC [BSU08790]

2. Biotin synthase (BTS_1), EC 2.8.1.6
   Dethiobiotin + 2 Sulfur => Biotin + Hydrogen sulfide  (cytosol)
   Genes: bioB [BSU30200]

3. Heme B synthesis reaction (FCLT_2), EC 4.99.1.1
   Fe2+ + Protoporphyrin => 2 H+ + Protoheme  (cytosol)
   Genes: hemH [BSU10130]

4. Uroporphyrinogen methyltransferase (UPP3MT_2), EC 2.1.1.107
   2 S-Adenosyl-L-methionine + Uroporphyrinogen III => 2 S-Adenosyl-L-homocysteine + 2 H+ + Dihydrosirohydrochlorin  (cytosol)
   Genes: nasF [BSU03280] or sumT [BSU15610]

5. Sirohydrochlorin dehydrogenase  NAD (SHCHD2_1), EC 1.3.1.76
   NAD+ + Dihydrosirohydrochlorin => H+ + NADH + Sirohydrochlorin  (cytosol)
   Genes: sirC [BSU15630]

6. Sirohydrochlorin ferrochetalase (SHCHF_2), EC 4.99.1.4
   Fe2+ + Sirohydrochlorin => 2 H+ + Siroheme  (cytosol)
   Genes: sirB [BSU15620]